Ascorbate and aldarate metabolism in Shigella flexneri 1485 80
Subsystem of AGORA2 Shigella flexneri 1485 80, a genome-scale metabolic model of Shigella flexneri 1485 80, version 2.01. It holds 5 reactions and 3 genes.

- L-ascorbate-6-phosphate + H2O -> 3-keto-L-gulonate-6-phosphate + H+ in the cytosol. L-ascorbate 6-phosphate lactonase (EC 3.1.1.-), encoded by SF148580_RS25905.
- D-glucarate(2-) -> 5-Dehydro-4-deoxy-D-glucarate + H2O in the cytosol. glucarate dehydratase (EC 4.2.1.40), encoded by SF148580_RS16305.
- 5-Dehydro-4-deoxy-D-glucarate -> 2-Hydroxy-3-oxopropanoate + Pyruvate in the cytosol. 5-dehydro-4-deoxyglucarate aldolase (EC 4.1.2.20), encoded by SF148580_RS17860.
- 2-Hydroxy-3-oxopropanoate + Pyruvate <-> 2-Dehydro-3-deoxy-D-glucarate in the cytosol. 2-dehydro-3-deoxyglucarate aldolase (EC 4.1.2.20), encoded by SF148580_RS17860.
- D-glucarate(2-) -> 2-Dehydro-3-deoxy-D-glucarate + H2O in the cytosol. D-glucarate hydro-lyase (EC 4.2.1.40), encoded by SF148580_RS16305.

Genes: SF148580_RS17860, SF148580_RS25905, SF148580_RS16305